One subsystem of Path2Models BMID000000140455, a genome-scale metabolic model of Intrasporangium calvum (strain ATCC 23552 / DSM 43043 / JCM 3097 / NBRC 12989 / 7 KIP): 1 reaction and 2 genes.
The model assigns no subsystems; reactions are grouped by the KEGG pathway of their KEGG reaction, so a group may be only a fragment of its pathway. Arrows are two-way because the pipeline did not curate directions.

reaction | equation | compartment | EC | gene rule | PMID
GDPmannose:dolichyl-phosphate O-beta-D-mannosyltransferase | H(+) + GDP-alpha-D-mannose + Dolichyl phosphate ⇌ Dolichyl phosphate D-mannose + GDP(2-) | intracellular | 2.4.1.83 | Intca_1407 or Intca_1795 | -

Subsystem: N-Glycan biosynthesis